GCA_900200035.1 (dienerlab/2026_strain_course): PHLOROGLUCINOL-DEG-PWY
Organism: an organism or community that the file does not name
5 reactions and 5 genes.

reaction | equation | compartment | EC | gene rule | PMID
Butanoyl-CoA:acetate CoA-transferase | Acetate + Butyryl-CoA <-> Acetyl-CoA + Butyrate | cytosol | 2.8.3.1, 2.8.3.8 | FZTC01000019_1_574 and (FZTC01000019_1_575 or FZTC01000034_1_27) | -
Acetoacetyl-CoA:acetate CoA-transferase | Acetate + Acetoacetyl-CoA <-> Acetyl-CoA + Acetoacetate | cytosol | 2.8.3.1, 2.8.3.8 | FZTC01000021_1_70 or FZTC01000034_1_77 | -
3-hydroxy-5-oxohexanoyl-CoA:acetate CoA-transferase | H+ + Acetyl-CoA + 3-Hydroxy-5-oxohexanoate <-> Acetate + 3-Hydroxy-5-oxohexanoyl-CoA | cytosol | 2.8.3.1, 2.8.3.8 | FZTC01000019_1_574 and (FZTC01000019_1_575 or FZTC01000034_1_27) | -
Acyl-CoA:acetate CoA-transferase | Acetate + Acyl-CoA -> H+ + Acetyl-CoA + Alkanate | cytosol | 2.8.3.1, 2.8.3.8 | FZTC01000019_1_574 and (FZTC01000019_1_575 or FZTC01000034_1_27) | -
Acetyl-CoA:hexanoate-CoA transferase | Acetyl-CoA + Hexanoate <-> Acetate + Hexanoyl-CoA | cytosol | 2.8.3.1, 2.8.3.8 | FZTC01000019_1_574 and (FZTC01000019_1_575 or FZTC01000034_1_27) | -

Genes: FZTC01000019_1_574, FZTC01000019_1_575, FZTC01000034_1_27, FZTC01000021_1_70, FZTC01000034_1_77